Beta oxidation of phytanic acid (peroxisomal) in Homo sapiens
Subsystem of blankName (saracardoso/Metabolic_Models), a genome-scale metabolic model of Homo sapiens. It holds 21 reactions and 24 genes.

1. MAR03480, EC 6.2.1.24
   AMP + phytanoyl-CoA + PPi <-> ATP + CoA + phytanic acid  (cytosol)
   Genes: SLC27A2
   Evidence: PMID 11356164, 11356164
   KEGG R03631; MetaNetX MNXR103785, MNXR108311

2. MAR03482, EC 6.2.1.24
   AMP + phytanoyl-CoA + PPi <-> ATP + CoA + phytanic acid  (peroxisome)
   Genes: SLC27A2
   Evidence: PMID 11356164, 11356164, 10198260
   KEGG R03631; MetaNetX MNXR108311

3. MAR03484, EC 1.14.11.18
   AKG + O2 + phytanoyl-CoA -> 2-hydroxyphytanoyl-CoA + CO2 + succinate  (peroxisome)
   Genes: PHYH
   Evidence: PMID 8954107, 8954107, 16186124, 11555634
   KEGG R05722; MetaNetX MNXR109782

4. MAR03486, EC 4.1.-.-
   2-hydroxyphytanoyl-CoA -> 2(S)-pristanal + formyl-CoA  (peroxisome)
   Genes: HACL1 or KRTAP11-1
   Evidence: PMID 10468558, 10468558, 9166898
   MetaNetX MNXR118525 Closed in the default model.

5. MAR03488, EC 1.14.11.18
   2(S)-pristanal + H2O + NAD+ -> (2R,6S,10S)-pristanate + 2 H+ + NADH  (peroxisome)
   Genes: PHYH
   Evidence: PMID 9662422, 9662422, 11356164, 11356164
   MetaNetX MNXR95747

6. MAR03489, EC 6.2.1.3
   (2R,6S,10S)-pristanate + ATP + CoA <-> (2S)-pristanoyl-CoA + AMP + PPi  (peroxisome)
   Genes: ACSL4 or ACSBG1 or ACOT2 or ACSL3 or ACSBG2 or SLC27A2 or ACSL1 or ACSL6 or ACOT4 or ACSL5 or MEIKIN
   Evidence: PMID 11356164, 11356164

7. MAR03491, EC 5.1.99.4
   (2R)-pristanoyl-CoA <-> (2S)-pristanoyl-CoA  (peroxisome)
   Genes: AMACR
   Evidence: PMID 11060344, 11060359, 7649182
   Rhea 40450, 40447; MetaNetX MNXR124916

8. MAR03498, EC 1.3.3.6
   (2S)-pristanoyl-CoA + O2 -> H2O2 + trans-2,3-dehydropristanoyl-CoA  (peroxisome)
   Genes: ACOX3 or ACOX1
   Evidence: PMID 11356164, 9271077, 11356164, 8387517, 8943006, 15599942
   MetaNetX MNXR124340

9. MAR03501, EC 4.2.1.17
   H2O + trans-2,3-dehydropristanoyl-CoA -> 3-hydroxypristanoyl-CoA  (peroxisome)
   Genes: HADHA and EHHADH and ECI1 and ECI2
   Evidence: PMID 11060359, 16385454, 8902629, 9089413
   MetaNetX MNXR124341

10. MAR03503, EC 1.1.1.35, 1.1.1.211
   3-hydroxypristanoyl-CoA + NAD+ -> 3-ketopristanoyl-CoA + H+ + NADH  (peroxisome)
   Genes: ACAA1 and EHHADH and HSD17B4
   Evidence: PMID 11060359, 16385454, 8902629, 9089413

11. MAR03505, EC 2.3.1.154
   3-ketopristanoyl-CoA + CoA -> 4,8,12-trimethyltridecanoyl-CoA + propanoyl-CoA  (peroxisome)
   Genes: ACAA1 and MYO5B
   Evidence: PMID 10706581, 16685654
   KEGG R05330; MetaNetX MNXR109488

12. MAR03506, EC 1.3.3.6
   4,8,12-trimethyltridecanoyl-CoA + O2 -> (4R,8R,12R)-trimethyl-(2E)-tridecenoyl-CoA + H2O2  (peroxisome)
   Genes: ACOX3 or ACOX1
   Evidence: PMID 11356164, 9271077, 11356164, 9271077, 9469587

13. MAR03508, EC 4.2.1.17
   (4R,8R,12R)-trimethyl-(2E)-tridecenoyl-CoA + H2O -> 3(R)-hydroxy-(4R,8R,12R)-trimethyl-tridecanoyl-CoA  (peroxisome)
   Genes: HADHA and EHHADH and ECI1 and ECI2
   Evidence: PMID 11060359, 11060359

14. MAR03509, EC 1.1.1.35, 1.1.1.211
   3(R)-hydroxy-(4R,8R,12R)-trimethyl-tridecanoyl-CoA + NAD+ -> 3-oxo-(4R,8R,12R)-trimethyl-tridecanoyl-CoA + H+ + NADH  (peroxisome)
   Genes: ACAA1 and EHHADH and HSD17B4
   Evidence: PMID 11060359, 11060359

15. MAR03510, EC 2.3.1.16
   3-oxo-(4R,8R,12R)-trimethyl-tridecanoyl-CoA + CoA -> (2R,6R,10R)-trimethyl-hendecanoyl-CoA + acetyl-CoA  (peroxisome)
   Genes: ACAA1 and MYO5B
   Evidence: PMID 11060359, 11060359

16. MAR03511, EC 5.1.99.4
   (2R,6R,10R)-trimethyl-hendecanoyl-CoA -> (2S,6R,10R)-trimethyl-hendecanoyl-CoA  (peroxisome)
   Genes: AMACR
   Evidence: PMID 11060359, 11060359

17. MAR03512, EC 1.3.3.6
   (2S,6R,10R)-trimethyl-hendecanoyl-CoA + O2 -> (2S,6R,10R)-trimethyl-(2E)-hendecenoyl-CoA + H2O2  (peroxisome)
   Genes: ACOX3 or ACOX1
   Evidence: PMID 11356164, 9271077, 11356164, 9271077

18. MAR03513, EC 4.2.1.17
   (2S,6R,10R)-trimethyl-(2E)-hendecenoyl-CoA + H2O -> 3(R)-hydroxy-(2S,6R,10)-trimethyl-hendecanoyl-CoA  (peroxisome)
   Genes: HADHA and EHHADH and ECI1 and ECI2
   Evidence: PMID 11060359, 11060359

19. MAR03514, EC 1.1.1.35, 1.1.1.211
   3(R)-hydroxy-(2S,6R,10)-trimethyl-hendecanoyl-CoA + NAD+ -> 3-oxo-(2S,6R,10R)-trimethyl-hendecanoyl-CoA + H+ + NADH  (peroxisome)
   Genes: ACAA1 and EHHADH and HSD17B4
   Evidence: PMID 11060359, 11060359

20. MAR03515, EC 2.3.1.154
   3-oxo-(2S,6R,10R)-trimethyl-hendecanoyl-CoA + CoA -> 4(R),8-dimethyl-nonanoyl-CoA + propanoyl-CoA  (peroxisome)
   Genes: ACAA1 and MYO5B
   Evidence: PMID 11060359, 11060359

21. MAR03493, EC 6.2.1.-
   (2R)-pristanoyl-CoA + AMP + PPi <-> ATP + CoA + pristanic acid  (peroxisome)
   Genes: SLC27A2
   Evidence: PMID 11356164, 11356164, 10198260
   MetaNetX MNXR103786, MNXR123753

Genes: SLC27A2, PHYH, HACL1, KRTAP11-1, ACSL4, ACSBG1, ACOT2, ACSL3, ACSBG2, ACSL1, ACSL6, ACOT4, ACSL5, MEIKIN, AMACR, ACOX3, ACOX1, HADHA, EHHADH, ECI1, ECI2, ACAA1, HSD17B4, MYO5B